One subsystem of 699034.5 (emmamglass/PATHGENN), a genome-scale metabolic model of Clostridioides difficile BI1: 9 reactions and 17 genes.
The model file names no subsystems; reactions are grouped by the subsystem or pathway that their identifiers have in BiGG, VMH, KEGG or MetaCyc, so a group may be only a fragment of its pathway.
Identifiers like cdc:CD196_0669 are KEGG genes, often of other species, which seem to stand in for this genome's matching genes.

1. Aminomethyltransferase, EC 1.4.4.2, 1.8.1.4, 2.1.2.10
   NAD + Glycine + Tetrahydrofolate <=> NADH + CO2 + NH3 + 5-10-Methylenetetrahydrofolate  (cytosol)
   Genes: cdc:CD196_0669 or cdc:CD196_0040 or cdc:CD196_1580 or cdc:CD196_1581 or cdf:CD630_07290

2. CAT, EC 1.11.1.21, 1.11.1.6
   2 H2O2 => 2 H2O + O2  (cytosol)
   Genes: rsa:RSal33209_0845

3. Phosphoglycolate Phosphatase, Glyoxysomal, EC 3.1.3.18
   2-Phosphoglycolate + H2O => Phosphate + Glycolate  (cytosol)
   Genes: cdc:CD196_2412 or cdc:CD196_3397

4. (S)-2-Hydroxy-Acid Oxidase, EC 1.1.3.15
   O2 + Glycolate => H2O2 + Glyoxalate  (cytosol)
   Genes: cdf:CD630_11730 or bts:Btus_1991

5. 2-Keto-4-Hydroxyglutaric Aldolase, EC 4.1.3.16, 4.1.3.42
   4-Hydroxy-2-oxoglutarate <=> Pyruvate + Glyoxalate  (cytosol)
   Genes: cdc:CD196_3441

6. Oxalate Decarboxylase, EC 4.1.1.2
   Oxalate + H+ => CO2 + Formate  (cytosol)
   Genes: bbar:RHAL1_03023

7. Nad+ Oxidoreductase, EC 1.17.1.9, 1.2.1.2
   NAD + Formate => NADH + CO2  (cytosol)
   Genes: colw:A3Q33_18170 or clg:Calag_1200 or tos:Theos_1375 or laqu:R2C4_16760

8. (R)-Glycerate:NADP+ oxidoreductase, EC 1.1.1.60
   NADP + Glycerate <=> NADPH + H+ + Tartronate semialdehyde  (cytosol)
   Genes: cdc:CD196_2655

9. 2-Hydroxy-3-Oxopropionate Reductase, EC 1.1.1.60
   NAD + Glycerate <=> NADH + H+ + Tartronate semialdehyde  (cytosol)
   Genes: cdc:CD196_2655

Subsystem: Glyoxylate and dicarboxylate metabolism